Fatty acid synthesis in an organism or community that the file does not name
Subsystem of SRR9220565.asm1 (Gibbons-Lab/2021_microbiome_course_data), a genome-scale metabolic model of an organism or community that the file does not name. It holds 4 reactions and 8 genes.
The model file names no subsystems; reactions are grouped by the subsystem or pathway that their identifiers have in BiGG, VMH, KEGG or MetaCyc, so a group may be only a fragment of its pathway.

reaction | equation | compartment | EC | gene rule | PMID
Fatty acid biosynthesis (n-C14:1) | Dodecanoyl-ACP (n-C12:0ACP) + 2 H+ + Malonyl-[acyl-carrier protein] + NADPH → Acyl carrier protein + CO2 + H2O + NADP+ + Cis-tetradec-7-enoyl-[acyl-carrier protein] (n-C14:1) | cytosol | - | (k141_10_144 and k141_10_146 and k141_10_147 and k141_208_22) or (k141_10_144 and k141_10_147 and k141_153_39 and k141_208_22) | -
B-ketoacyl synthetase (octadecanoate) | Acetyl-CoA + 23 H+ + 8 Malonyl CoA + 16 NADPH → 8 CO2 + 9 CoA + 7 H2O + 16 NADP+ + Octadecanoate (n-C18:0) | cytosol | 2.3.1.41 | (k141_10_144 and k141_10_146 and k141_10_147 and k141_10_148 and k141_215_62) or (k141_10_144 and k141_10_146 and k141_10_147 and k141_10_148 and k141_208_22 and k141_61_48) | -
B-ketoacyl synthetase (n-C18:1) | Acetyl-CoA + 22 H+ + 8 Malonyl CoA + 15 NADPH → 8 CO2 + 9 CoA + 7 H2O + 15 NADP+ + Octadecenoate (n-C18:1) | cytosol | - | (k141_10_144 and k141_10_146 and k141_10_147 and k141_10_148 and k141_215_62) or (k141_10_144 and k141_10_146 and k141_10_147 and k141_10_148 and k141_208_22 and k141_61_48) | -
B-ketoacyl synthetase (n-C16:1) | Acetyl-CoA + 19 H+ + 7 Malonyl CoA + 13 NADPH → 7 CO2 + 8 CoA + 6 H2O + Hexadecenoate (n-C16:1) + 13 NADP+ | cytosol | - | (k141_10_144 and k141_10_146 and k141_10_147 and k141_10_148 and k141_215_62) or (k141_10_144 and k141_10_146 and k141_10_147 and k141_10_148 and k141_208_22 and k141_61_48) | -